A KEGG organism pathway
Organism: Chelativorans sp. BNC1 (Prokaryotes > Bacteria > Alphaproteobacteria > Chelativorans)
Genes are placed on KEGG's reference pathway by orthology. The organism may not use every step.

## Genes
Meso_R0037: tRNA-Met [K14230]
Meso_R0038: tRNA-Met [K14230]
Meso_R0039: tRNA-Met [K14230]
Meso_R0049: tRNA-Met [K14230]
Meso_0679: chaperone protein DnaK [K04043]
Meso_0357: chaperonin GroEL [K04077; EC 5.6.1.7]
Meso_2368: chaperonin Cpn60/TCP-1 [K04077; EC 5.6.1.7]
Meso_3095: chaperonin GroEL [K04077; EC 5.6.1.7]
Meso_3087: ChaC-like protein [K07232; EC 4.3.2.7]

The pathway described above: Integrated stress response (ISR) signaling pathway - Chelativorans sp. BNC1
KEGG pathway mes04156
Class: Cellular Processes > Cell growth and death
